O-glycan degradation in Campylobacter coli LMG 9854
Subsystem of AGORA2 Campylobacter coli LMG 9854, a genome-scale metabolic model of Campylobacter coli LMG 9854, version 2.01. It holds 4 reactions and 1 gene.

1. GD1b synthase (GD1BS)
   CMP-N-acetyl-beta-neuraminate(2-) + ganglioside GM1 ⇌ CMP + GD1b + H+  (cytosol)
   Genes: CCO75_RS07000

2. GD2 synthase (GD2S)
   N-Acetyl-D-galactosaminyl-1,4-beta-N-acetylneuraminyl-2,3-alpha-D- galactosyl-1,4-beta-D-glucosylceramide + CMP-N-acetyl-beta-neuraminate(2-) ⇌ CMP + GD2 + H+  (cytosol)
   Genes: CCO75_RS07000

3. GQ1 synthase (GQ1S)
   CMP-N-acetyl-beta-neuraminate(2-) + GT1a ⇌ CMP + GQ1 + H+  (cytosol)
   Genes: CCO75_RS07000

4. GT1b synthase (GT1BS)
   CMP-N-acetyl-beta-neuraminate(2-) + N-acetylneuraminosyl-D-galactosyl-N-acetyl-D-galactosaminyl-(N-acetylneuraminosyl)-D-galactosyl-D-glucosylceramide dianion ⇌ CMP + GT1b + H+  (cytosol)
   Genes: CCO75_RS07000